One subsystem of Clostridium_tetani_E88_SEED_model (yw595/SEED), a genome-scale metabolic model of Clostridium tetani E88: 6 reactions and 12 genes.

reaction | equation | compartment | EC | gene rule | PMID
(S)-3-Hydroxybutanoyl-CoA:NAD+ oxidoreductase | NAD + (S)-3-Hydroxybutyryl-CoA <=> NADH + H+ + Acetoacetyl-CoA | cytosol | 1.1.1.35 | peg.2174 | -
(3R)-3-Hydroxybutanoyl-CoA hydro-lyase | (R)-3-Hydroxybutanoyl-CoA <=> H2O + Crotonyl-CoA | cytosol | 4.2.1.55 | (peg.2178) or (peg.393) | -
Butanoyl-CoA:(acceptor) 2,3-oxidoreductase | NADH + H+ + Crotonyl-CoA => NAD + Butyryl-CoA | cytosol | 1.3.1.44 | (peg.1231) or (peg.1865) or (peg.1868) or (peg.2177) or (peg.391) or (peg.598) | -
Butanoyl-CoA:orthophosphate butanoyltransferase | Phosphate + H+ + Butyryl-CoA <=> CoA + Butanoylphosphate | cytosol | 2.3.1.19 | peg.2291 | -
ATP:butyrate 1-phosphotransferase | ATP + H+ + Butyrate <=> ADP + Butanoylphosphate | cytosol | 2.7.2.7 | peg.2290 | -
Butanoyl-CoA:acetate CoA-transferase | Acetate + Butyryl-CoA <=> Acetyl-CoA + Butyrate | cytosol | 2.8.3.8 | peg.392 | -

Subsystem: Acetyl-CoA fermentation to Butyrate